Path2Models BMID000000140556: Riboflavin metabolism
Organism: Thermus thermophilus (strain HB27 / ATCC BAA-163 / DSM 7039)
13 reactions and 13 genes.
The model assigns no subsystems; reactions are grouped by the KEGG pathway of their KEGG reaction, so a group may be only a fragment of its pathway. Arrows are two-way because the pipeline did not curate directions.

reaction | equation | compartment | EC | gene rule | PMID
MNXR55426_i: ATP:FMN adenylyltransferase | H(+) + ATP + flavin mononucleotide ⇌ diphosphate(3-) + FAD | intracellular | 2.7.7.2 | TTC0159 or MetaCyc_GCAT_163_MONOMER | -
MNXR2835_i: GTP 7,8-8,9-dihydrolase (diphosphate-forming) | 3 H2O + GTP ⇌ 2 H(+) + diphosphate(3-) + formate + 2,5-diamino-4-hydroxy-6-(5-phosphonatoribosylamino)pyrimidine(3-) | intracellular | 3.5.4.25 | TTC0697 or MetaCyc_GCAT_711_MONOMER | -
MNXR1583_i: 2,5-Diamino-6-hydroxy-4-(5-phosphoribosylamino)-pyrimidine 2-aminohydrolase | H(+) + H2O + 2,5-diamino-4-hydroxy-6-(5-phosphonatoribosylamino)pyrimidine(3-) ⇌ NH4(+) + 5-amino-6-(5-phospho-D-ribosylamino)uracil | intracellular | 3.5.4.26 | TTC0699 or MetaCyc_GCAT_713_MONOMER | -
MNXR745_i: 5-amino-6-(5-phosphoribitylamino)uracil:NADP+ 1'-oxidoreductase | H(+) + 5-amino-6-(5-phospho-D-ribosylamino)uracil + NADPH ⇌ 5-amino-6-(5-phospho-D-ribitylamino)uracil + NADP(+) | intracellular | 1.1.1.193 | TTC0699 or MetaCyc_GCAT_713_MONOMER | -
MNXR4352_i: R07280 | 5-amino-6-(D-ribitylamino)uracil + phosphate ⇌ 5-amino-6-(5-phospho-D-ribitylamino)uracil + H2O | intracellular | 3.1.3.- | - | -
MNXR55201_i: D-ribulose 5-phosphate formate-lyase (L-3,4-dihydroxybutan-2-one 4-phosphate-forming) | H(+) + 1-deoxy-L-glycero-tetrulose 4-phosphate + formate ⇌ D-ribulose 5-phosphate(2-) | intracellular | 4.1.99.12 | TTC0697 or MetaCyc_GCAT_711_MONOMER | -
MNXR54973_i: riboflavin-5-phosphate phosphohydrolase (acid optimum) | H2O + flavin mononucleotide ⇌ riboflavin + phosphate | intracellular | 3.1.3.-, 3.1.3.2 | TTC1252 | -
MNXR55877_i: ATP:riboflavin 5'-phosphotransferase | H(+) + flavin mononucleotide + ADP ⇌ riboflavin + ATP | intracellular | 2.7.1.26 | TTC0159 or MetaCyc_GCAT_163_MONOMER | -
MNXR4584_i: 6,7-Dimethyl-8-(1-D-ribityl)lumazine:6,7-dimethyl-8-(1-D-ribityl)lumazine 2,3-butanediyltransferase | H(+) + riboflavin + 5-amino-6-(D-ribitylamino)uracil ⇌ H(+) + 2 6,7-dimethyl-8-(1-D-ribityl)lumazine | intracellular | 2.5.1.9 | TTC0698 or MetaCyc_GCAT_712_MONOMER or MetaCyc_GCAT_1677_MONOMER | -
MNXR55878_i: 5-amino-6-(D-ribitylamino)uracil butanedionetransferase | H(+) + 6,7-dimethyl-8-(1-D-ribityl)lumazine + 2 H2O + phosphate ⇌ H(+) + 1-deoxy-L-glycero-tetrulose 4-phosphate + 5-amino-6-(D-ribitylamino)uracil | intracellular | 2.5.1.78, 2.5.1.9 | TTC1647 or MetaCyc_GCAT_1677_MONOMER | -
MNXR57281_i: CTP:riboflavin 5'-phosphotransferase | H(+) + CDP + flavin mononucleotide ⇌ riboflavin + CTP(3-) | intracellular | 2.7.1.161 | TTC0159 | -
MNXR18583_i: R09083 | 5,6-dimethylbenzimidazole + H2O + D-erythrose 4-phosphate(2-) ⇌ FMNH2 + dioxygen | intracellular | 1.14.99.40 | TT_P0018 | -
MNXR55427_i: FMNH2:NAD+ oxidoreductase | 2 H(+) + NADH(2-) + flavin mononucleotide ⇌ FMNH2 + NAD(+) | intracellular | 1.5.1.-, 1.5.1.29, 1.5.1.39, 1.5.1.41, 1.5.1.42 | MetaCyc_GCAT_52_MONOMER | -